One subsystem of Psychrobacter_cryohalolentis_S28_bc23_testmultiplegenomes (TheMEMOLab/SalmonMicrobialGenomeAtlas_SMGA), a genome-scale metabolic model of Psychrobacter cryohalolentis: 4 reactions and 5 genes.
The model file names no subsystems; reactions are grouped by the subsystem or pathway that their identifiers have in BiGG, VMH, KEGG or MetaCyc, so a group may be only a fragment of its pathway.

- H+ + Bicarbonate <=> H2O + CO2 in the cytosol. carbonate hydro lyase carbon dioxide forming (EC 4.2.1.1), encoded by Psychrobacter_cryohalolentis_S28_bc23__testmultiplegenomes.RAST.CDS.262.
- 5 H+ + 3 NADH + Nitrite => 2 H2O + Ammonium + 3 NAD+ in the cytosol. NIRBD RXNc (EC 1.6.6.-, 1.7.1.15, 1.7.1.4), encoded by (Psychrobacter_cryohalolentis_S28_bc23__testmultiplegenomes.RAST.CDS.1446 or Psychrobacter_cryohalolentis_S28_bc23__testmultiplegenomes.RAST.CDS.1449) and Psychrobacter_cryohalolentis_S28_bc23__testmultiplegenomes.RAST.CDS.1450 and Psychrobacter_cryohalolentis_S28_bc23__testmultiplegenomes.RAST.CDS.1445.
- 5 H+ + 3 NADPH + Nitrite => 2 H2O + Ammonium + 3 NADP+ in the cytosol. Nitrite reductase NADPH (EC 1.7.1.4), encoded by Psychrobacter_cryohalolentis_S28_bc23__testmultiplegenomes.RAST.CDS.1445 or (Psychrobacter_cryohalolentis_S28_bc23__testmultiplegenomes.RAST.CDS.1446 or Psychrobacter_cryohalolentis_S28_bc23__testmultiplegenomes.RAST.CDS.1449).
- 2 H+ + cbmt => CO2 + Ammonium in the cytosol. carbamate hydro lyase (EC 3.5.1.110, 4.2.1.104), encoded by unknown gene.

Genes: Psychrobacter_cryohalolentis_S28_bc23__testmultiplegenomes.RAST.CDS.262, Psychrobacter_cryohalolentis_S28_bc23__testmultiplegenomes.RAST.CDS.1446, Psychrobacter_cryohalolentis_S28_bc23__testmultiplegenomes.RAST.CDS.1449, Psychrobacter_cryohalolentis_S28_bc23__testmultiplegenomes.RAST.CDS.1450, Psychrobacter_cryohalolentis_S28_bc23__testmultiplegenomes.RAST.CDS.1445

Subsystem: Nitrogen metabolism